One subsystem of EMBL GEMs Enterococcus massiliensis AM1, a genome-scale metabolic model of Enterococcus massiliensis AM1: 3 reactions.
The model file names no subsystems; reactions are grouped by the subsystem or pathway that their identifiers have in BiGG, VMH, KEGG or MetaCyc, so a group may be only a fragment of its pathway.

1. FAO10
   ATP + 9 CoA + 7 FAD + 8 H2O + 8 NAD+ + Octadecenoate (n-C18:1) -> 9 Acetyl-CoA + AMP + 7 FADH2 + 8 H+ + 8 NADH + Diphosphate  (cytosol)

2. FAS200
   3 H+ + Malonyl-CoA + 2 NADPH + Octadecanoate (n-C18:0) -> CO2 + CoA + H2O + 2 NADP+ + Arachidic acid  (cytosol)

3. PLCD
   H2O + Phosphatidyl 1D myo inositol -> 1,2-Diacyl-sn-glycerol (dihexadecanoyl, n-C16:0) + H+ + 1D-myo-Inositol 1-phosphate  (cytosol)

Subsystem: Fatty Acid Metabolism